A KEGG organism pathway
Organism: Nostoc sp. UHCC 0926 (Prokaryotes > Bacteria > Cyanobacteriota > Nostoc)
The steps and any description are KEGG's general ones. This genome's genes are matched to them by orthology.
Only part of this genome's gene assignments is listed here.

Reactions:
- (Z)-But-2-ene-1,2,3-tricarboxylate <=> (2S,3R)-3-Hydroxybutane-1,2,3-tricarboxylate. (2S,3R)-3-Hydroxybutane-1,2,3-tricarboxylate <=> (Z)-But-2-ene-1,2,3-tricarboxylate + H2O (R04425, EC 4.2.1.99). Catalysed by aconitate hydratase 2 / 2-methylisocitrate dehydratase: acnB (PQG02_26600).
- Propanoyl-CoA <=> Propionyladenylate. Propionyladenylate + CoA <=> AMP + Propanoyl-CoA (R00926, EC 6.2.1.1). Catalysed by acetyl-CoA synthetase: acs (PQG02_12420).
- Propionyladenylate <=> Propanoate. ATP + Propanoate <=> Diphosphate + Propionyladenylate (R01354, EC 6.2.1.1). Catalysed by acetyl-CoA synthetase: acs.
- Enzyme N6-(dihydrolipoyl)lysine => Enzyme N6-(lipoyl)lysine. Enzyme N6-(dihydrolipoyl)lysine + NAD+ <=> Enzyme N6-(lipoyl)lysine + NADH + H+ (R07618, EC 1.8.1.4). Catalysed by dihydrolipoyl dehydrogenase: lpdA (PQG02_08360).
- Acetyl-CoA => Malonyl-CoA. ATP + Acetyl-CoA + HCO3- <=> ADP + Orthophosphate + Malonyl-CoA (R00742, EC 6.4.1.2). Catalysed by acetyl-CoA carboxylase, biotin carboxylase subunit: accC (PQG02_03810); acetyl-CoA carboxylase carboxyl transferase subunit beta: accD (PQG02_30345); acetyl-CoA carboxylase biotin carboxyl carrier protein: accB (PQG02_09225).
- Succinate <=> Succinyl-CoA. ATP + Succinate + CoA <=> ADP + Orthophosphate + Succinyl-CoA (R00405, EC 6.2.1.5). Catalysed by succinyl-CoA synthetase alpha subunit: PQG02_12945.
- 2-Hydroxybutanoic acid <=> 2-Oxobutanoate. 2-Hydroxybutanoic acid + NAD+ <=> 2-Oxobutanoate + NADH + H+ (R01000, EC 1.1.1.27). Catalysed by L-lactate dehydrogenase: PQG02_06065.

Name of this pathway: Propanoate metabolism - Nostoc sp. UHCC 0926
KEGG pathway nosq00640
Class: Metabolism > Carbohydrate metabolism
